Cardiolipin Biosynthesis CL(i-14:0/i-12:0/a-25:0/18:2(9Z,11Z)) (SMP0061737, PW062689)

Organism: Homo sapiens
Category: Metabolite Pathway / Disease

Reactions and transport:
1. NADH + Dihydroxyacetone phosphate + Hydrogen Ion => NAD + Glycerol 3-phosphate; catalyst: Glycerol-3-phosphate dehydrogenase [NAD(+)], cytoplasmic (GPD1)
2. Isotetradecanoyl-CoA + Glycerol 3-phosphate => Coenzyme A + LPA(i-14:0/0:0); catalyst: Glycerol-3-phosphate acyltransferase 1, mitochondrial (GPAM)
3. LPA(i-14:0/0:0) + Isododecanoyl-CoA => Coenzyme A + PA(i-14:0/i-12:0); catalyst: 1-acyl-sn-glycerol-3-phosphate acyltransferase epsilon (AGPAT5)
4. PA(i-14:0/i-12:0) + Cytidine triphosphate => CDP-DG(i-14:0/i-12:0) + Pyrophosphate; catalyst: Phosphatidate cytidylyltransferase 2 (CDS2); EC 2.7.7.41
5. CDP-DG(i-14:0/i-12:0) + Glycerol 3-phosphate => Cytidine monophosphate + PGP(i-14:0/i-12:0); catalyst: CDP-diacylglycerol--glycerol-3-phosphate 3-phosphatidyltransferase, mitochondrial (PGS1); EC 2.7.8.5
6. Water + PGP(i-14:0/i-12:0) => PG(i-14:0/i-12:0) + Phosphate; catalyst: Phosphatidylglycerophosphatase and protein-tyrosine phosphatase 1 (PTPMT1)
7. PG(i-14:0/i-12:0) + CDP-DG(a-25:0/18:2(9Z,11Z)) => Cytidine monophosphate + CL(i-14:0/i-12:0/a-25:0/18:2(9Z,11Z)); catalyst: Cardiolipin synthase (CRLS1)

Linked pathways:
Glycolysis via Dihydroxyacetone phosphate

Proteins:
Phosphatidate cytidylyltransferase 2 (CDS2, O95674); Cardiolipin synthase (CRLS1, Q9UJA2); CDP-diacylglycerol--glycerol-3-phosphate 3-phosphatidyltransferase, mitochondrial (PGS1, Q32NB8); Glycerol-3-phosphate acyltransferase 1, mitochondrial (GPAM, Q9HCL2); Glycerol-3-phosphate dehydrogenase [NAD(+)], cytoplasmic (GPD1, P21695); Phosphatidylglycerophosphatase and protein-tyrosine phosphatase 1 (PTPMT1, Q8WUK0); 1-acyl-sn-glycerol-3-phosphate acyltransferase epsilon (AGPAT5, Q9NUQ2)

Metabolites:
CDP-DG(a-25:0/18:2(9Z,11Z)); CDP-DG(i-14:0/i-12:0); CL(i-14:0/i-12:0/a-25:0/18:2(9Z,11Z)); Coenzyme A; Cytidine monophosphate; Cytidine triphosphate; Dihydroxyacetone phosphate; Glycerol 3-phosphate; Hydrogen Ion; Isododecanoyl-CoA; Isotetradecanoyl-CoA; LPA(i-14:0/0:0); NAD; NADH; PA(i-14:0/i-12:0); PG(i-14:0/i-12:0); PGP(i-14:0/i-12:0); Phosphate; Pyrophosphate; Water

Description:
Cardiolipin (CL) is an important component of the inner mitochondrial membrane where it constitutes about 20% of the total lipid composition. It is essential for the optimal function of numerous enzymes that are involved in mitochondrial energy metabolism. (Wikipedia) Cardiolipin biosynthesis occurs mainly in the mitochondria, but there also exists an alternative synthesis route for CDP-diacylglycerol that takes place in the endoplasmic reticulum. This second route may supplement this pathway. All membrane-localized enzymes are coloured dark green in the image. First, dihydroxyacetone phosphate (or glycerone phosphate) from glycolysis is used by the cytosolic enzyme glycerol-3-phosphate dehydrogenase [NAD(+)] to synthesize sn-glycerol 3-phosphate. Second, the mitochondrial outer membrane enzyme glycerol-3-phosphate acyltransferase esterifies an acyl-group to the sn-1 position of sn-glycerol 3-phosphate to form 1-acyl-sn-glycerol 3-phosphate (lysophosphatidic acid or LPA). Third, the enzyme 1-acyl-sn-glycerol-3-phosphate acyltransferase converts LPA into phosphatidic acid (PA or 1,2-diacyl-sn-glycerol 3-phosphate) by esterifying an acyl-group to the sn-2 position of the glycerol backbone. PA is then transferred to the inner mitochondrial membrane to continue cardiolipin synthesis. Fourth, magnesium-dependent phosphatidate cytidylyltransferase catalyzes the conversion of PA into CDP-diacylglycerol. Fifth, CDP-diacylglycerol--glycerol-3-phosphate 3-phosphatidyltransferase synthesizes phosphatidylglycerophosphate (PGP). Sixth, phosphatidylglycerophosphatase and protein-tyrosine phosphatase dephosphorylates PGP to form phosphatidylglycerol (PG). Last, cardiolipin synthase catalyzes the synthesis of cardiolipin by transferring a phosphatidyl group from a second CDP-diacylglycerol to PG. It requires a divalent metal cation cofactor. Newly synthesized cardiolipins undergo remodeling, a process carried out by the enzyme tafazzin. A mutated tafazzin gene disrupts this post-synthetic remodeling and causes Barth syndrome (BTHS), an X-linked human disease (PMID: 16973164). BTHS patients seem to lack acyl specificity and consequently, many potential cardiolipin species can exist (PMID: 16226238).

References:
PMID 16678169, PMID 21173190, PMID 22409430, PMID 18238778, PMID 16460752, PMID 24549054, PMID 7772607, PMID 14702039, PMID 17974005